AGORA 1.03 Spirosoma linguale DSM 74, a genome-scale metabolic model of Spirosoma linguale DSM 74: subsystems with one or two reactions

- D-arabino-6-Phospho-hex-3-ulose ⇌ D-Fructose 6-phosphate in the cytosol. 6-phospho-3-hexuloisomerase, encoded by g.1845.peg.2265 or g.1845.peg.3800.
- (2R)-O-phospho-3-sulfolactic acid ⇌ proton + Phosphoenolpyruvate + Sulfite in the cytosol. (2R)-O-phospho-3-sulfolactate sulfo-lyase, encoded by g.1845.peg.6726.
Subsystem: Methane metabolism

- dTTP + D-Glucose 1-phosphate + proton → dTDP-glucose(2-) + Diphosphate in the cytosol. Glucose-1-Phosphate Thymidylyltransferase (EC 2.7.7.24), encoded by g.1845.peg.5694 or g.1845.peg.5690.
- dTDP-glucose(2-) → dTDP-4-dehydro-6-deoxy-alpha-D-glucose(2-) + Water in the cytosol. DTDPglucose 4, 6-Dehydratase (EC 4.2.1.46), encoded by g.1845.peg.5135 or g.1845.peg.5959 or g.1845.peg.5143 or g.1845.peg.4687.
Subsystem: Nucleotide sugar metabolism

- L-Glutamyl-tRNA(Glu) + proton + Nicotinamide adenine dinucleotide phosphate - reduced → L-Glutamate 1-semialdehyde + Nicotinamide adenine dinucleotide phosphate + tRNA (Glu) in the cytosol. glutamyl-tRNA reductase (EC 1.2.1.70), encoded by g.1845.peg.2851.
- ATP + L-glutamate(1-) + tRNA (Glu) → AMP + L-Glutamyl-tRNA(Glu) + Diphosphate in the cytosol. Glutamyl-tRNA synthetase (EC 6.1.1, 6.1.1.17, 6.1.1.24), encoded by g.1845.peg.4447.
Subsystem: tRNA Charging

- Water + Isochorismate → 2,3-Dihydro-2,3-dihydroxybenzoate + pyruvate in the cytosol. isochorismatase (EC 3.3.2.1), encoded by g.1845.peg.638.
- Isochorismate → pyruvate + Salicylic acid, o-Hydroxybenzoic acid in the cytosol. Isochorismate pyruvate-lyase (salicylate-forming), encoded by g.1845.peg.1598 or g.1845.peg.905.
Subsystem: Biosynthesis of siderophore group nonribosomal peptides

- ATP + (R)-mevalonate → (R)-5-phosphonatomevalonate(3-) + ADP + proton in the cytosol. Mevalonate Kinase (ATP) Cytosol, encoded by g.1845.peg.686 or (g.1845.peg.2882 or g.1845.peg.772).
Subsystem: Squalene and cholesterol synthesis

- GT1b + Water → N-acetylneuraminate + GD1b in the cytosol. Sialidase, Cytosol (Neu2), encoded by g.1845.peg.489 or g.1845.peg.458.
Subsystem: O-Glycan degradation

- 2-Methylnaphthalene + Fumarate → Naphthyl-2-methyl-succinic acid in the cytosol. Spore photoproduct lyase (EC 4.1.99.-), encoded by g.1845.peg.1598 or g.1845.peg.905.
Subsystem: Naphthalene degradation

- Nicotinamide adenine dinucleotide phosphate + Protein dithiol ⇌ proton + Nicotinamide adenine dinucleotide phosphate - reduced + Protein disulfide in the cytosol. NADPH protein-disulfide oxidoreductase, encoded by g.1845.peg.4207.
- Water + Peptide-L-methionine + Oxidized thioredoxin ⇌ Peptide-L-methionine (R)-S-oxide + Reduced thioredoxin in the cytosol. Peptide-methionine thioredoxin-disulfide S-oxidoreductase, encoded by g.1845.peg.1906 or g.1845.peg.4442 or g.1845.peg.2988 or g.1845.peg.2629.
Subsystem: Others

- Nicotinamide adenine dinucleotide + All-trans-Retinol ⇌ proton + Nicotinamide adenine dinucleotide - reduced + All-trans-Retinal in the cytosol. Retinol Dehydrogenase (All-Trans) (EC 1.1.1.1, 1.1.1.105), encoded by g.1845.peg.2661 or g.1845.peg.5201 or g.1845.peg.2491 or g.1845.peg.3012 or g.1845.peg.2645.
Subsystem: Vitamin A metabolism

- Water + Sedoheptulose 1,7-bisphosphate → hydrogenphosphate + Sedoheptulose 7-phosphate in the cytosol. Sedoheptulose 1,7-bisphosphate 1-phosphohydrolase, encoded by g.1845.peg.2752 or g.1845.peg.5793.
Subsystem: Carbon fixation in photosynthetic organisms

- 3beta-hydroxyandrost-5-en-17-one 3-sulfate(1-) + Water → 3beta-hydroxyandrost-5-en-17-one + proton + sulfate in the cytosol. Steryl-Sulfatase (EC 3.1.6.2), encoded by g.1845.peg.3669 or g.1845.peg.170.
Subsystem: Steroid metabolism

- Nicotinamide adenine dinucleotide + 5beta-cholestane-3alpha,7alpha,26-triol ⇌ proton + Nicotinamide adenine dinucleotide - reduced + 3alpha,7alpha-dihydroxy-5beta-cholestan-26-al in the cytosol. Alcohol Dehydrogenase Bile Acid Biosynthesis, encoded by g.1845.peg.2661 or g.1845.peg.5201 or g.1845.peg.2491 or g.1845.peg.2645 or g.1845.peg.3012.
Subsystem: Bile acid synthesis